Glycolysis/gluconeogenesis in Gemella sanguinis M325
Subsystem of AGORA2 Gemella sanguinis M325, a genome-scale metabolic model of Gemella sanguinis M325, version 2.01. It holds 22 reactions and 25 genes.
Reactions are grouped by the subsystem they have in other AGORA2 strains.

- Ethanol + NAD+ ⇌ Acetaldehyde + H+ + NADH in the cytoplasm. alcohol dehydrogenase (ethanol) (EC 1.1.1.1, 1.1.1.71), encoded by g.2335.peg.1462 or g.2335.peg.1357 or g.2335.peg.1462 or g.2335.peg.1357.
- D-Glycerate 2-phosphate ⇌ H2O + Phosphoenolpyruvate in the cytoplasm. Enolase (EC 4.2.1.11), encoded by 562983.3.717_3.peg.
- ADP + H+ + Phosphoenolpyruvate → ATP + Pyruvate in the cytoplasm. Pyruvate Kinase (EC 2.7.1.40), encoded by 562983.3.1186_36.peg or 562983.3.1394_36.peg.
- L-lactate + NAD+ ⇌ H+ + NADH + Pyruvate in the cytoplasm. L-Lactate Dehydrogenase (EC 1.1.1.27), encoded by g.2335.peg.1554 or g.2335.peg.1554.
- ATP + phosphate + Pyruvate → AMP + H+ + Phosphoenolpyruvate + Diphosphate in the cytoplasm. Pyruvate,phosphate dikinase. (EC 2.7.9.1), encoded by g.2335.peg.223.
- ATP + D-Fructose 1-phosphate → ADP + D-Fructose 1,6-bisphosphate + H+ in the cytoplasm. fructose-1-phosphate kinase (EC 2.7.1.56), encoded by g.2335.peg.413.
- D-Fructose 1,6-bisphosphate ⇌ Dihydroxyacetone phosphate + Glyceraldehyde 3-phosphate in the cytoplasm. Fructose-Bisphosphate Aldolase (EC 4.1.2.13), encoded by 562983.3.782_5.peg.
- Dihydroxyacetone phosphate ⇌ Glyceraldehyde 3-phosphate in the cytoplasm. Triose-Phosphate Isomerase (EC 5.3.1.1), encoded by 562983.3.716_45.peg.
- Glyceraldehyde 3-phosphate + NAD+ + phosphate ⇌ 3-Phospho-D-glyceroyl phosphate + H+ + NADH in the cytoplasm. Glyceraldehyde-3-Phosphate Dehydrogenase (EC 1.2.1.12, 1.2.1.59), encoded by 562983.3.287_11.peg or 562983.3.714_11.peg.
- 3-Phospho-D-glycerate + ATP ⇌ 3-Phospho-D-glyceroyl phosphate + ADP in the cytoplasm. Phosphoglycerate Kinase (EC 2.7.2.3), encoded by 562983.3.715_30.peg.
- D-Fructose 1,6-bisphosphate + H2O → D-Fructose 6-phosphate + phosphate in the cytoplasm. Fructose-Bisphosphatase (EC 3.1.3.11), encoded by 562983.3.1017_9.peg.
- beta-D-glucose 6-phosphate ⇌ D-Fructose 6-phosphate in the cytoplasm. beta-D-Glucose 6-phosphate ketol-isomerase (EC 5.3.1.9), encoded by g.2335.peg.460.
- ATP + D-Fructose 6-phosphate → ADP + D-Fructose 1,6-bisphosphate + H+ in the cytoplasm. Phosphofructokinase (EC 2.7.1.11), encoded by 562983.3.1187_22.peg.
- D-Glucose 6-phosphate ⇌ D-Fructose 6-phosphate in the cytoplasm. Glucose-6-Phosphate Isomerase (EC 5.3.1.9), encoded by 562983.3.306_27.peg.
- ATP + D-Glucose 1-phosphate + H+ → ADP alpha-D-glucoside(2-) + Diphosphate in the cytoplasm. glucose-1-phosphate adenylyltransferase (EC 2.7.7.27), encoded by g.2335.peg.165 and g.2335.peg.709.
- ATP + D-glucose → ADP + D-Glucose 6-phosphate + H+ in the cytoplasm. Hexokinase (D-Glucose:ATP) (EC 2.7.1.1, 2.7.1.2), no gene assigned.
- D-Glucose 6-phosphate ⇌ beta-D-glucose 6-phosphate in the cytoplasm. alpha-D-Glucose 6-phosphate ketol-isomerase (EC 5.3.1.9), encoded by g.2335.peg.460.
- D-Glucose 1-phosphate ⇌ D-Glucose 6-phosphate in the cytoplasm. Phosphoglucomutase (EC 5.4.2.2, 5.4.2.5, 5.4.2.8), no gene assigned.
- S-Acetyldihydrolipoamide + CoA ⇌ Acetyl-CoA + dihydrolipoamide in the cytoplasm. pyruvate dehydrogenase (dihydrolipoamide) reversible (EC 2.3.1.12), encoded by g.2335.peg.563.
- dihydrolipoamide + NAD+ → H+ + lipoamide + NADH in the cytoplasm. pyruvate dehydrogenase (dihydrolipoamide dehydrogenase) (EC 1.8.1.4), encoded by g.2335.peg.815 or g.2335.peg.111.
- ATP + D-Tagatose 6-phosphate → ADP + H+ + D-Tagatose 1,6-biphosphate in the cytoplasm. Phosphofructokinase (EC 2.7.1.11), encoded by g.2335.peg.413 or g.2335.peg.290.
- D-Glycerate 2-phosphate ⇌ 3-Phospho-D-glycerate in the cytoplasm. Phosphoglycerate Mutase (EC 5.4.2.1, 5.4.2.11, 5.4.2.12), encoded by 562983.3.1645_33.peg or 562983.3.224_33.peg.